727.972 (emmamglass/Bacterial_Pathogens_GENRE_Database): genome-scale metabolic model of Haemophilus influenzae
File 727.972.sbml in the GitHub repository emmamglass/Bacterial_Pathogens_GENRE_Database.

The model has 1067 reactions, 1119 metabolites and 760 genes. Metabolites by compartment: cytosol 1079, extracellular 40.
The model file names no subsystems; reactions are grouped by the subsystem or pathway that their identifiers have in BiGG, VMH, KEGG or MetaCyc, so a group may be only a fragment of its pathway.

Subsystems (reactions, genes):
- Reactions with no subsystem: 105, 103
- Purine metabolism: 81, 94
- Pyrimidine metabolism: 72, 69
- Fatty acid biosynthesis: 43, 13
- Exchange and demand reactions: 41, 0
- Transport: 38, 0
- Glycolysis / Gluconeogenesis: 26, 29
- Cysteine and methionine metabolism: 25, 25
- Ubiquinone and other terpenoid-quinone biosynthesis: 22, 22
- Glycine, serine and threonine metabolism: 21, 26
- Amino sugar and nucleotide sugar metabolism: 21, 21
- Lipopolysaccharide biosynthesis: 21, 23
- Folate biosynthesis: 20, 18
- Metabolism of xenobiotics by cytochrome P450: 20, 3
- Aminoacyl-tRNA biosynthesis: 19, 26
- Phenylalanine, tyrosine and tryptophan biosynthesis: 18, 20
- Porphyrin and chlorophyll metabolism: 17, 19
- Valine, leucine and isoleucine biosynthesis: 17, 10
- Pentose phosphate pathway: 16, 21
- One carbon pool by folate: 15, 11
- Vitamin B6 metabolism: 15, 11
- Starch and sucrose metabolism: 14, 14
- Alanine, aspartate and glutamate metabolism: 14, 13
- Valine, leucine and isoleucine degradation: 14, 5
- Fructose and mannose metabolism: 14, 19
- Nicotinate and nicotinamide metabolism: 13, 15
- Arginine and proline metabolism: 13, 14
- Pantothenate and CoA biosynthesis: 12, 12
- Selenocompound metabolism: 11, 23
- Riboflavin metabolism: 11, 11
- Terpenoid backbone biosynthesis: 11, 10
- Thiamine metabolism: 10, 10
- Glycerophospholipid metabolism: 10, 14
- Histidine metabolism: 10, 10
- Methane metabolism: 10, 11
- Glyoxylate and dicarboxylate metabolism: 9, 15
- Drug metabolism - other enzymes: 9, 10
- Pentose and glucuronate interconversions: 9, 8
- Lysine biosynthesis: 9, 11
- Tryptophan metabolism: 9, 8
- Pyruvate metabolism: 8, 12
- Galactose metabolism: 8, 7
- Fatty acid elongation: 8, 2
- Citrate cycle (TCA cycle): 7, 13
- Biotin metabolism: 7, 9
- Peptidoglycan biosynthesis: 6, 12
- Phenylalanine metabolism: 6, 9
- Glycerolipid metabolism: 6, 10
- Propanoate metabolism: 6, 10
- Glucosinolate biosynthesis: 6, 1
- Glutathione metabolism: 5, 8
- Nitrogen metabolism: 4, 11
- Benzoate degradation: 4, 4
- Sulfur metabolism: 4, 7
- Lysine degradation: 4, 5
- Drug metabolism - cytochrome P450: 4, 3
- Aminobenzoate degradation: 4, 6
- Nitrotoluene degradation: 4, 4
- Chloroalkane and chloroalkene degradation: 4, 2
- Chlorocyclohexane and chlorobenzene degradation: 4, 1
- Inositol phosphate metabolism: 4, 1
- Limonene and pinene degradation: 4, 2
- D-Glutamine and D-glutamate metabolism: 3, 4
- Fatty Acid Degradation: 3, 3
- Streptomycin biosynthesis: 3, 3
- Carbon fixation in photosynthetic organisms: 2, 3
- Sphingolipid metabolism: 2, 4
- D-Alanine metabolism: 2, 2
- molybdenum cofactor biosynthesis: 2, 7
- Butanoate metabolism: 2, 3
- Naphthalene degradation: 2, 1
- Toluene degradation: 2, 1
- Taurine and hypotaurine metabolism: 2, 2
- beta-Alanine metabolism: 2, 2
- Lipoic acid metabolism: 2, 1
- Cyanoamino acid metabolism: 2, 2
- Carotenoid biosynthesis: 1, 1
- Glycosphingolipid biosynthesis - ganglio series: 1, 1
- enterobacterial common antigen biosynthesis: 1, 2
- Kdo transfer to lipid IVA III (Chlamydia): 1, 3
- Xylene degradation: 1, 1
- Biosynthesis of ansamycins: 1, 2
- superpathway of cytosolic glycolysis (plants), pyruvate dehydrogenase and TCA cycle: 1, 4
- superpathway of seleno-compound metabolism: 1, 3
- Tyrosine metabolism: 1, 1
- Retinol metabolism: 1, 1
- pyruvate fermentation to acetate and lactate I: 1, 4
- Penicillin and cephalosporin biosynthesis: 1, 1
- Biosynthesis of unsaturated fatty acids: 1, 1
- superpathway of (Kdo)2-lipid A biosynthesis: 1, 1
- Steroid hormone biosynthesis: 1, 2
- mannosylfructose biosynthesis: 1, 1
- Synthesis and degradation of ketone bodies: 1, 1
- ribose phosphorylation: 1, 1
- Styrene degradation: 1, 1
- glycerol degradation V: 1, 1
- C5-Branched dibasic acid metabolism: 1, 2
- base-degraded thiamine salvage: 1, 1
- cyanate degradation: 1, 1
- Caprolactam degradation: 1, 2
- citrate lyase activation: 1, 1
- Phenylpropanoid biosynthesis: 1, 2
- Zeatin biosynthesis: 1, 1
- unsaturated, even numbered fatty acid beta-oxidation: 1, 1
- lovastatin biosynthesis: 1, 0
- superpathway of coenzyme A biosynthesis III (mammals): 1, 0
- indolmycin biosynthesis: 1, 0
- heptadecane biosynthesis: 1, 0
- hydrogen sulfide biosynthesis II (mammalian): 1, 0
- oleate biosynthesis III (cyanobacteria): 1, 0

Biomass reaction Biomass Reaction: 0.4 Protein biosynthesis + 0.15 RNA transcription + 0.05 DNA replication + 0.05 Lipid + 0.2 Cofactor Pool + 20 H2O + 20 ATP => Biomass + 20 ADP + 20 Phosphate